One subsystem of SGB_006 (petemeng/metagenomics-best-practices), a genome-scale metabolic model of an organism or community that the file does not name: 6 reactions and 4 genes.

reaction | equation | compartment | EC | gene rule | PMID
alanine racemase | L-Alanine ⇌ D-Alanine | cytosol | 5.1.1.10, 5.1.1.1 | SGB_006__k141_34808_3 or SGB_006__k141_43602_2 or SGB_006__k141_53070_2 or SGB_006__k141_57235_3 | -
glutamine racemase | L-Glutamine ⇌ D-Glutamine | cytosol | 5.1.1.10, 5.1.1.1 | SGB_006__k141_34808_3 or SGB_006__k141_43602_2 or SGB_006__k141_53070_2 or SGB_006__k141_57235_3 | -
serine racemase | L-Serine ⇌ D-Serine | cytosol | 5.1.1.10, 5.1.1.1 | SGB_006__k141_34808_3 or SGB_006__k141_43602_2 or SGB_006__k141_53070_2 or SGB_006__k141_57235_3 | -
ornithine racemase | Ornithine ⇌ D-Ornithine | cytosol | 5.1.1.10, 5.1.1.1 | SGB_006__k141_34808_3 or SGB_006__k141_43602_2 or SGB_006__k141_53070_2 or SGB_006__k141_57235_3 | -
2-Amino-3-mercaptopropionic acid racemase | L-Cysteine ⇌ D-Cysteine | cytosol | 5.1.1.10, 5.1.1.1 | SGB_006__k141_34808_3 or SGB_006__k141_43602_2 or SGB_006__k141_53070_2 or SGB_006__k141_57235_3 | -
amino-acid racemase | L-Amino acid ⇌ D-Amino acid | cytosol | 5.1.1.10, 5.1.1.1 | SGB_006__k141_34808_3 or SGB_006__k141_43602_2 or SGB_006__k141_53070_2 or SGB_006__k141_57235_3 | -

Subsystem: PWY-8072